A KEGG organism pathway
Organism: Rhizobium sp. SL42 (Prokaryotes > Bacteria > Alphaproteobacteria > Rhizobium)
Projected from a reference pathway through KEGG orthologs, so not all of it need apply to this organism.
Only part of this genome's gene assignments is listed here.

## Reactions
* Nicotinate D-ribonucleotide <=> Nicotinate. Nicotinate D-ribonucleotide + Diphosphate + ADP + Orthophosphate <=> Nicotinate + 5-Phospho-alpha-D-ribose 1-diphosphate + ATP + H2O + H+ (R01724, EC 6.3.4.21). Catalysed by nicotinate phosphoribosyltransferase: pncB (IM739_03745).
* Deamino-NAD+ => Nicotinate D-ribonucleotide. Deamino-NAD+ + H2O <=> AMP + Nicotinate D-ribonucleotide (R03004, EC 3.6.1.9). Catalysed by nucleoside triphosphate diphosphatase: mazG (IM739_12325).
* NAD+ => Nicotinamide D-ribonucleotide. NAD+ + H2O <=> AMP + Nicotinamide D-ribonucleotide (R00103, EC 3.6.1.9). Catalysed by nucleoside triphosphate diphosphatase: mazG.

The pathway described above: Nicotinate and nicotinamide metabolism - Rhizobium sp. SL42
KEGG pathway rhiu00760
Class: Metabolism > Metabolism of cofactors and vitamins
